# Biosynthesis of secondary metabolites - Plutella xylostella (diamondback moth) (part 1 of 2)
KEGG pathway pxy01110
Organism: Plutella xylostella (diamondback moth) (Eukaryotes > Animals > Insects > Lepidoptera)
Genes are placed on KEGG's reference pathway by orthology. The organism may not use every step.
Class: Pathway map

C5 isoprenoid biosynthesis, mevalonate pathway (module M00095, complete in this genome)
(1) Acetyl-CoA <=> Acetoacetyl-CoA. 2 Acetyl-CoA <=> CoA + Acetoacetyl-CoA (R00238, EC 2.3.1.16, 2.3.1.9). Catalysed by acetyl-CoA C-acetyltransferase: Acat1 (105383944); acetyl-CoA acyltransferase 2: LOC105384039 (105384039), yip2 (105394722), LOC125488443 (125488443); acetyl-CoA acyltransferase: Mtpbeta (105394300).
(2) Acetoacetyl-CoA + Acetyl-CoA <=> (S)-3-Hydroxy-3-methylglutaryl-CoA. (S)-3-Hydroxy-3-methylglutaryl-CoA + CoA <=> Acetyl-CoA + H2O + Acetoacetyl-CoA (R01978, EC 2.3.3.10). Catalysed by hydroxymethylglutaryl-CoA synthase: Hmg-s (105390697).
(3) (S)-3-Hydroxy-3-methylglutaryl-CoA <=> (R)-Mevalonate. (R)-Mevalonate + CoA + 2 NADP+ <=> (S)-3-Hydroxy-3-methylglutaryl-CoA + 2 NADPH + 2 H+ (R02082, EC 1.1.1.34). Catalysed by hydroxymethylglutaryl-CoA reductase (NADPH): Hmgcr (105398578).
(4) (R)-Mevalonate <=> (R)-5-Phosphomevalonate. ATP + (R)-Mevalonate <=> ADP + (R)-5-Phosphomevalonate (R02245, EC 2.7.1.36). Catalysed by mevalonate kinase: Mk (105382227).
(5) (R)-5-Phosphomevalonate <=> (R)-5-Diphosphomevalonate. ATP + (R)-5-Phosphomevalonate <=> ADP + (R)-5-Diphosphomevalonate (R03245, EC 2.7.4.2). Catalysed by phosphomevalonate kinase: Mpk (119693238).
(6) (R)-5-Diphosphomevalonate <=> Isopentenyl diphosphate. ATP + (R)-5-Diphosphomevalonate <=> ADP + Orthophosphate + Isopentenyl diphosphate + CO2 (R01121, EC 4.1.1.33). Catalysed by diphosphomevalonate decarboxylase: Mvd (105394539).
(7) Isopentenyl diphosphate <=> Dimethylallyl diphosphate (R01123, EC 5.3.3.2). Catalysed by isopentenyl-diphosphate Delta-isomerase: Idi (105398660).

Photorespiration (module M00532, partly present)
(1) D-Ribulose 1,5-bisphosphate <=> 2-Phosphoglycolate + 3-Phospho-D-glycerate. Reaction R03140. No gene is listed for this step.
(2) 2-Phosphoglycolate <=> Glycolate. 2-Phosphoglycolate + H2O <=> Glycolate + Orthophosphate (R01334, EC 3.1.3.18). Catalysed by phosphoglycolate phosphatase: 105384740.
(3) Glycolate + Oxygen <=> Glyoxylate + Hydrogen peroxide (R00475, EC 1.1.3.15). Catalysed by (S)-2-hydroxy-acid oxidase: Hao (105397175).
(4) Hydrogen peroxide <=> Oxygen. 2 Hydrogen peroxide <=> Oxygen + 2 H2O (R00009, EC 1.11.1.6). Catalysed by catalase: Cat (105382676), LOC105384526 (105384526), LOC105385725 (105385725), LOC105385727 (105385727), 105385751, LOC105386823 (105386823), LOC105387387 (105387387), LOC105388915 (105388915), LOC105394832 (105394832), LOC105398438 (105398438), LOC119691251 (119691251), LOC119691657 (119691657), 125488565.
(5) From the product of step 3: Glyoxylate + L-Glutamate <=> 2-Oxoglutarate + Glycine. Glycine + 2-Oxoglutarate <=> Glyoxylate + L-Glutamate (R00372, EC 2.6.1.44). Catalysed by alanine-glyoxylate transaminase / (R)-3-amino-2-methylpropionate-pyruvate transaminase: 105394913.
* Alternative to step 5: Glyoxylate => Glycine. L-Alanine + Glyoxylate <=> Pyruvate + Glycine (R00369, EC 2.6.1.44). Catalysed by alanine-glyoxylate transaminase / (R)-3-amino-2-methylpropionate-pyruvate transaminase: 105394913.
(6) Glycine <=> L-Serine. 5,10-Methylenetetrahydrofolate + Glycine + H2O <=> Tetrahydrofolate + L-Serine (R00945, EC 2.1.2.1). Catalysed by glycine hydroxymethyltransferase: Shmt (105381763).
(7) L-Serine + Glyoxylate <=> Hydroxypyruvate + Glycine. Reaction R00588. No gene is listed for this step.
(8) Hydroxypyruvate <=> D-Glycerate. D-Glycerate + NAD+ <=> Hydroxypyruvate + NADH + H+ (R01388, EC 1.1.1.81). Catalysed by glyoxylate/hydroxypyruvate reductase: LOC105381750 (105381750), LOC105382095 (105382095), LOC105382297 (105382297), LOC105385743 (105385743). Alternatively: D-Glycerate + NADP+ <=> Hydroxypyruvate + NADPH + H+ (R01392, EC 1.1.1.79, 1.1.1.81). Catalysed by glyoxylate/hydroxypyruvate reductase: LOC105381750, LOC105382095, LOC105382297, LOC105385743.
(9) D-Glycerate <=> 3-Phospho-D-glycerate. Reaction R01514. No gene is listed for this step.
(10) From the product of step 7: Glycine <=> Ammonia. Glycine + Tetrahydrofolate + NAD+ <=> 5,10-Methylenetetrahydrofolate + Ammonia + CO2 + NADH + H+ (R01221, EC 1.4.1.27). Catalysed by glycine cleavage system P protein (glycine dehydrogenase): 105393603; dihydrolipoyl dehydrogenase: DLDH (119694941); glycine cleavage system T protein (aminomethyltransferase): LOC105393177 (105393177); glycine cleavage system H protein: 105385768.

Heme biosynthesis, plants and bacteria, glutamate => heme (module M00121, partly present)
(1) L-Glutamate <=> L-Glutamyl-tRNA(Glu). tRNA(Glu) + L-Glutamate + ATP <=> L-Glutamyl-tRNA(Glu) + Diphosphate + AMP (R05578, EC 6.1.1.17). Catalysed by bifunctional glutamyl/prolyl-tRNA synthetase: GluProRS (105384256).
(2) L-Glutamyl-tRNA(Glu) <=> (S)-4-Amino-5-oxopentanoate. Reaction R04109. No gene is listed for this step.
(3) (S)-4-Amino-5-oxopentanoate <=> 5-Aminolevulinate. Reaction R02272. No gene is listed for this step.
(4) 5-Aminolevulinate <=> Porphobilinogen. 2 5-Aminolevulinate <=> Porphobilinogen + 2 H2O (R00036, EC 4.2.1.24). Catalysed by porphobilinogen synthase: 105398638.
(5) Porphobilinogen <=> Hydroxymethylbilane. 4 Porphobilinogen + H2O <=> Hydroxymethylbilane + 4 Ammonia (R00084, EC 2.5.1.61). Catalysed by hydroxymethylbilane synthase: l(3)02640 (105392269).
(6) Hydroxymethylbilane <=> Uroporphyrinogen III. Reaction R03165. No gene is listed for this step.
(7) Uroporphyrinogen III <=> Coproporphyrinogen III. Uroporphyrinogen III <=> Coproporphyrinogen III + 4 CO2 (R03197, EC 4.1.1.37). Catalysed by uroporphyrinogen decarboxylase: Urod (105392519).
(8) Coproporphyrinogen III <=> Protoporphyrinogen IX. Coproporphyrinogen III + Oxygen <=> Protoporphyrinogen IX + 2 CO2 + 2 H2O (R03220, EC 1.3.3.3). Catalysed by coproporphyrinogen III oxidase: Coprox (105381552).
(9) Protoporphyrinogen IX <=> Protoporphyrin. Protoporphyrinogen IX + 3 Oxygen <=> Protoporphyrin + 3 Hydrogen peroxide (R03222, EC 1.3.3.4). Catalysed by protoporphyrinogen/coproporphyrinogen III oxidase: Ppox (105388907).
(10) Protoporphyrin <=> Heme. Protoporphyrin + Fe2+ <=> Heme + 2 H+ (R00310, EC 4.98.1.1). Catalysed by protoporphyrin/coproporphyrin ferrochelatase: FeCH (105390036).

Glyoxylate cycle (module M00012, partly present)
(1) Acetyl-CoA + Oxaloacetate <=> Citrate. Citrate + CoA <=> Acetyl-CoA + H2O + Oxaloacetate (R00351, EC 2.3.3.1). Catalysed by citrate synthase: kdn (125491192).
(2) Citrate <=> cis-Aconitate. Citrate <=> cis-Aconitate + H2O (R01325, EC 4.2.1.3). Catalysed by aconitate hydratase: mAcon1 (105380453), LOC105384627 (105384627).
(3) cis-Aconitate <=> Isocitrate. Isocitrate <=> cis-Aconitate + H2O (R01900, EC 4.2.1.3). Catalysed by aconitate hydratase: mAcon1, LOC105384627.
(4) Isocitrate <=> Glyoxylate. Reaction R00479. No gene is listed for this step.
(5) Acetyl-CoA + Glyoxylate => (S)-Malate. Reaction R00472 or R00473 then R10612. No gene is listed for this step.
(6) (S)-Malate <=> Oxaloacetate. (S)-Malate + NAD+ <=> Oxaloacetate + NADH + H+ (R00342, EC 1.1.1.37). Catalysed by malate dehydrogenase: Mdh1 (105383268); malate dehydrogenase: LOC105388980 (105388980), Mdh2 (105394135).

Ornithine-ammonia cycle (module M00978, partly present)
(1) Ammonia <=> L-Glutamine. ATP + L-Glutamate + Ammonia <=> ADP + Orthophosphate + L-Glutamine (R00253, EC 6.3.1.2). Catalysed by glutamine synthetase: 105384158, 105392479, 105398191.
(2) L-Glutamine <=> Carbamoyl phosphate. 2 ATP + L-Glutamine + HCO3- + H2O <=> 2 ADP + Orthophosphate + L-Glutamate + Carbamoyl phosphate (R00575, EC 6.3.5.5). Catalysed by carbamoyl-phosphate synthase / aspartate carbamoyltransferase / dihydroorotase: rudimentary (119693751).
(3) Carbamoyl phosphate <=> L-Citrulline. Reaction R01398. No gene is listed for this step.
(4) L-Citrulline <=> N-(L-Arginino)succinate. ATP + L-Citrulline + L-Aspartate <=> AMP + Diphosphate + N-(L-Arginino)succinate (R01954, EC 6.3.4.5). Catalysed by argininosuccinate synthase: Ass (119691236).
(5) N-(L-Arginino)succinate <=> L-Arginine. N-(L-Arginino)succinate <=> Fumarate + L-Arginine (R01086, EC 4.3.2.1). Catalysed by argininosuccinate lyase: Argl (105382003).
(6) L-Arginine <=> CO2 + Ammonia. Reaction R13308. No gene is listed for this step.

C10-C20 isoprenoid biosynthesis, bacteria (module M00364, partly present)
(1) Dimethylallyl diphosphate + Isopentenyl diphosphate <=> Geranyl diphosphate. Dimethylallyl diphosphate + Isopentenyl diphosphate <=> Diphosphate + Geranyl diphosphate (R01658, EC 2.5.1.1). Catalysed by geranylgeranyl diphosphate synthase, type III: qm (105388892).
(2) Geranyl diphosphate + Isopentenyl diphosphate <=> trans,trans-Farnesyl diphosphate. Geranyl diphosphate + Isopentenyl diphosphate <=> Diphosphate + trans,trans-Farnesyl diphosphate (R02003, EC 2.5.1.10). Catalysed by geranylgeranyl diphosphate synthase, type III: qm.
(3) trans,trans-Farnesyl diphosphate + Isopentenyl diphosphate <=> Geranylgeranyl diphosphate. trans,trans-Farnesyl diphosphate + Isopentenyl diphosphate <=> Diphosphate + Geranylgeranyl diphosphate (R02061, EC 2.5.1.29). Catalysed by geranylgeranyl diphosphate synthase, type III: qm.

Further reactions
* Isofucosterol <=> beta-Sitosterol. Isofucosterol + NADPH + H+ <=> beta-Sitosterol + NADP+ (R07488, EC 1.3.1.-). Catalysed by Delta24-sterol reductase: 105383674.
* 24-Methylenecholesterol <=> Campesterol. 24-Methylenecholesterol + NADPH + H+ <=> Campesterol + NADP+ (R07493, EC 1.3.1.-). Catalysed by Delta24-sterol reductase: 105383674.
* 4,4-Dimethyl-5alpha-cholesta-8,14,24-trien-3beta-ol <=> 14-Demethyllanosterol. 14-Demethyllanosterol + NADP+ <=> 4,4-Dimethyl-5alpha-cholesta-8,14,24-trien-3beta-ol + NADPH + H+ (R05639, EC 1.3.1.70). Catalysed by Delta14-sterol reductase (lamin-B receptor): LBR (105389055).
* OPC8-CoA <=> trans-2-Enoyl-OPC8-CoA. OPC8-CoA + FAD <=> trans-2-Enoyl-OPC8-CoA + FADH2 (R07888, EC 1.3.3.6). Catalysed by acyl-CoA oxidase: Acox3 (105380932), LOC105381535 (105381535), LOC105385488 (105385488), LOC105397949 (105397949), LOC105398033 (105398033), LOC105398034 (105398034), LOC105398035 (105398035).
* OPC6-CoA <=> trans-2-Enoyl-OPC6-CoA. OPC6-CoA + FAD <=> trans-2-Enoyl-OPC6-CoA + FADH2 (R07892, EC 1.3.3.6). Catalysed by acyl-CoA oxidase: Acox3, LOC105381535, LOC105385488, LOC105397949, LOC105398033, LOC105398034, LOC105398035.
* OPC4-CoA <=> trans-2-Enoyl-OPC4-CoA. OPC4-CoA + FAD <=> trans-2-Enoyl-OPC4-CoA + FADH2 (R07896, EC 1.3.3.6). Catalysed by acyl-CoA oxidase: Acox3, LOC105381535, LOC105385488, LOC105397949, LOC105398033, LOC105398034, LOC105398035.
* 4-Coumarate <=> p-Coumaroyl-CoA. ATP + 4-Coumarate + CoA <=> AMP + Diphosphate + p-Coumaroyl-CoA (R01616, EC 6.2.1.12). Catalysed by 4-coumarate--CoA ligase: 105382381, 105383684, 105383788, 105385838, 105390057, 105393189, 105393422, 105398700, 119692698.
* 3-Methyl-2-oxobutanoic acid <=> L-Valine. L-Valine + 2-Oxoglutarate <=> 3-Methyl-2-oxobutanoic acid + L-Glutamate (R01214, EC 2.6.1.42). Catalysed by branched-chain amino acid aminotransferase: Bcat (105397953).
* (S)-3-Methyl-2-oxopentanoic acid <=> L-Isoleucine. L-Isoleucine + 2-Oxoglutarate <=> (S)-3-Methyl-2-oxopentanoic acid + L-Glutamate (R02199, EC 2.6.1.42). Catalysed by branched-chain amino acid aminotransferase: Bcat.
* Riboflavin <=> FMN. ATP + Riboflavin <=> ADP + FMN (R00549, EC 2.7.1.26). Catalysed by riboflavin kinase: Rfk (105393146).
* 4-Hydroxybenzoate + all-trans-Polyprenyl diphosphate <=> 4-Hydroxy-3-polyprenylbenzoate. all-trans-Polyprenyl diphosphate + 4-Hydroxybenzoate <=> 4-Hydroxy-3-polyprenylbenzoate + Diphosphate (R05000, EC 2.5.1.39). Catalysed by 4-hydroxybenzoate polyprenyltransferase: Coq2 (105396327).
* 2-Methoxy-6-all-trans-polyprenyl-1,4-benzoquinol <=> 5-Methoxy-2-methyl-3-(all-trans-polyprenyl)benzene-1,4-diol. S-Adenosyl-L-methionine + 2-Methoxy-6-all-trans-polyprenyl-1,4-benzoquinol <=> S-Adenosyl-L-homocysteine + 5-Methoxy-2-methyl-3-(all-trans-polyprenyl)benzene-1,4-diol (R09737, EC 2.1.1.201). Catalysed by 2-methoxy-6-polyprenyl-1,4-benzoquinol methylase: Coq5 (105395650).
* 5-Methoxy-2-methyl-3-(all-trans-polyprenyl)benzene-1,4-diol <=> 3-Demethylubiquinol. 5-Methoxy-2-methyl-3-(all-trans-polyprenyl)benzene-1,4-diol + Reduced acceptor + Oxygen <=> 3-Demethylubiquinol + Acceptor + H2O (R12067, EC 1.14.99.60). Catalysed by 3-demethoxyubiquinol 3-hydroxylase: Coq7 (119692356).
* D-Fructose 6-phosphate <=> D-Mannose 6-phosphate. D-Mannose 6-phosphate <=> D-Fructose 6-phosphate (R00772, EC 5.3.1.8). Catalysed by mannose-6-phosphate isomerase: Mpi (105384907).
* D-Mannose 6-phosphate <=> D-Mannose 1-phosphate (R01818, EC 5.4.2.8). Catalysed by phosphomannomutase: Pmm2 (105387713).
* D-Mannose 1-phosphate <=> GDP-mannose. GTP + D-Mannose 1-phosphate <=> Diphosphate + GDP-mannose (R00885, EC 2.7.7.13). Catalysed by mannose-1-phosphate guanylyltransferase: Gmppa (105384667), Gmppb (105391904).
* Glycine <=> 5-Aminolevulinate. Succinyl-CoA + Glycine <=> 5-Aminolevulinate + CoA + CO2 (R00830, EC 2.3.1.37). Catalysed by 5-aminolevulinate synthase: Alas (105386594).
* L-Methionine <=> S-Adenosyl-L-methionine. Orthophosphate + Diphosphate + S-Adenosyl-L-methionine <=> ATP + L-Methionine + H2O (R00177, EC 2.5.1.6). Catalysed by S-adenosylmethionine synthetase: Sam-S (105386794).
* L-Tryptophan <=> Tryptamine. L-Tryptophan <=> Tryptamine + CO2 (R00685, EC 4.1.1.105, 4.1.1.28). Catalysed by aromatic-L-amino-acid/L-tryptophan decarboxylase: 105380304, 105380305, 105382593.
* Amylose <=> Starch (R02110, EC 2.4.1.18). Catalysed by 1,4-alpha-glucan branching enzyme: AGBE (105388164).
* L-Aspartate <=> beta-Alanine. L-Aspartate <=> beta-Alanine + CO2 (R00489, EC 4.1.1.11, 4.1.1.15). Catalysed by glutamate decarboxylase: Gad1 (105398165); sulfinoalanine decarboxylase / aspartate 1-decarboxylase: 105391913, black (105398497).
* Phenylpyruvate <=> L-Phenylalanine. L-Phenylalanine + 2-Oxoglutarate <=> Phenylpyruvate + L-Glutamate (R00694, EC 2.6.1.1, 2.6.1.5). Catalysed by tyrosine aminotransferase: Tat (105385896); aspartate aminotransferase, cytoplasmic: Got1 (105385171); aspartate aminotransferase, mitochondrial: Got2 (105386918).
* O-Acetyl-L-serine + Hydrogen sulfide <=> L-Cysteine. O-Acetyl-L-serine + Hydrogen sulfide <=> L-Cysteine + Acetate (R00897, EC 2.5.1.47). Catalysed by cysteine synthase: 105385950.
* 24-Methylenecholesterol <=> 24-epi-Campesterol. 24-Methylenecholesterol + NADPH + H+ <=> 24-epi-Campesterol + NADP+ (R11096, EC 1.3.1.-). Catalysed by Delta24-sterol reductase: 105383674.
* trans,trans-Farnesyl diphosphate <=> ditrans,polycis-Polyprenyl diphosphate. trans,trans-Farnesyl diphosphate + n Isopentenyl diphosphate <=> ditrans,polycis-Polyprenyl diphosphate + n Diphosphate (R05556, EC 2.5.1.87). Catalysed by ditrans,polycis-polyprenyl diphosphate synthase: Dhdds (105386183); dehydrodolichyl diphosphate syntase complex subunit NUS1: Tango14 (105398216).
* trans,trans-Farnesyl diphosphate <=> all-trans-Decaprenyl diphosphate. trans,trans-Farnesyl diphosphate + 7 Isopentenyl diphosphate <=> all-trans-Decaprenyl diphosphate + 7 Diphosphate (R09249, EC 2.5.1.91). Catalysed by decaprenyl-diphosphate synthase subunit 1: qless (105391780); decaprenyl-diphosphate synthase subunit 2: Pdss2 (105388301), 105393345, 105393346, 105394455.
* trans,trans-Farnesyl diphosphate <=> S-Farnesyl protein. trans,trans-Farnesyl diphosphate + Protein-cysteine <=> S-Farnesyl protein + Diphosphate (R09844, EC 2.5.1.58). Catalysed by protein farnesyltransferase subunit beta: Fntb (105382376); protein farnesyltransferase/geranylgeranyltransferase type-1 subunit alpha: Fnta (105392536).
* S-Farnesyl protein <=> Protein C-terminal S-farnesyl-L-cysteine. S-Farnesyl protein + H2O <=> Protein C-terminal S-farnesyl-L-cysteine + Peptide (R09845, EC 3.4.24.84). Catalysed by STE24 endopeptidase: 105386706; intramembrane prenyl-peptidase: Sras (105380824).
* Protein C-terminal S-farnesyl-L-cysteine <=> Protein C-terminal S-farnesyl-L-cysteine methyl ester. S-Adenosyl-L-methionine + Protein C-terminal S-farnesyl-L-cysteine <=> S-Adenosyl-L-homocysteine + Protein C-terminal S-farnesyl-L-cysteine methyl ester (R04496, EC 2.1.1.100). Catalysed by protein-S-isoprenylcysteine O-methyltransferase: ste14 (105384312).
* Zymosterol <=> 5alpha-Cholest-8-en-3beta-ol. Zymosterol + NADPH + H+ <=> 5alpha-Cholest-8-en-3beta-ol + NADP+ (R07498, EC 1.3.1.72). Catalysed by Delta24-sterol reductase: 105383674.
* Acetyl-CoA + Oxaloacetate <=> Citrate. ATP + Citrate + CoA <=> ADP + Orthophosphate + Acetyl-CoA + Oxaloacetate (R00352, EC 2.3.3.8). Catalysed by ATP citrate (pro-S)-lyase: ATPCL (105380677).
* Acetyl-CoA <=> Malonyl-CoA. ATP + Acetyl-CoA + HCO3- <=> ADP + Orthophosphate + Malonyl-CoA (R00742, EC 6.4.1.2). Catalysed by acetyl-CoA carboxylase / biotin carboxylase 1: ACC (105390367).
* Acetaldehyde <=> Acetate. Acetaldehyde + NAD+ + H2O <=> Acetate + NADH + H+ (R00710, EC 1.2.1.3). Catalysed by aldehyde dehydrogenase (NAD+): 105382838, Aldh (105390940); aldehyde dehydrogenase family 7 member A1: Aldh7A1 (105385639).
* Acetate <=> Acetyl-CoA. ATP + Acetate + CoA <=> AMP + Diphosphate + Acetyl-CoA (R00235, EC 6.2.1.1). Catalysed by acetyl-CoA synthetase: AcCoAS (105398062).
* Propanoyl-CoA + Acetyl-CoA <=> 2-Methylacetoacetyl-CoA. Propanoyl-CoA + Acetyl-CoA <=> CoA + 2-Methylacetoacetyl-CoA (R00927, EC 2.3.1.16). Catalysed by acetyl-CoA acyltransferase 2: LOC105384039, yip2, LOC125488443; acetyl-CoA acyltransferase: Mtpbeta.
* trans-Cinnamate <=> Cinnamoyl-CoA. ATP + trans-Cinnamate + CoA <=> AMP + Diphosphate + Cinnamoyl-CoA (R02255, EC 6.2.1.12). Catalysed by 4-coumarate--CoA ligase: 105382381, 105383684, 105383788, 105385838, 105390057, 105393189, 105393422, 105398700, 119692698.
* Very-long-chain acyl-CoA + Malonyl-CoA <=> Very-long-chain 3-oxoacyl-CoA. Very-long-chain acyl-CoA + Malonyl-CoA <=> Very-long-chain 3-oxoacyl-CoA + CO2 + CoA (R10825, EC 2.3.1.199). Catalysed by elongation of very long chain fatty acids protein 6: Baldspot (105388282); elongation of very long chain fatty acids protein 4: 105386866, 105392258, 105398445; elongation of very long chain fatty acids protein 7: Elovl7 (105382558), 105382566, 105382588, 105382815, sit (105392381), 105392404, 125490296.
* 4-Hydroxybenzoate + all-trans-Nonaprenyl diphosphate <=> 3-Nonaprenyl-4-hydroxybenzoate. all-trans-Nonaprenyl diphosphate + 4-Hydroxybenzoate <=> Diphosphate + 3-Nonaprenyl-4-hydroxybenzoate (R07273, EC 2.5.1.39). Catalysed by 4-hydroxybenzoate polyprenyltransferase: Coq2.
* L-Aspartate <=> Oxaloacetate. L-Aspartate + 2-Oxoglutarate <=> Oxaloacetate + L-Glutamate (R00355, EC 2.6.1.1). Catalysed by aspartate aminotransferase, cytoplasmic: Got1; aspartate aminotransferase, mitochondrial: Got2.
* Pyruvate <=> Phosphoenolpyruvate. ATP + Pyruvate <=> ADP + Phosphoenolpyruvate (R00200, EC 2.7.1.40). Catalysed by pyruvate kinase: LOC105385900 (105385900), LOC105395671 (105395671).
* Pyruvate <=> Acetyl-CoA. Pyruvate + CoA + NAD+ <=> Acetyl-CoA + CO2 + NADH + H+ (R00209, EC 1.2.1.104). Catalysed by pyruvate dehydrogenase E1 component subunit alpha: L(b002) (119694268); pyruvate dehydrogenase E1 component subunit beta: Pdhb (105389979); dihydrolipoyl dehydrogenase: DLDH.
* Oxaloacetate <=> Phosphoenolpyruvate. GTP + Oxaloacetate <=> GDP + Phosphoenolpyruvate + CO2 (R00431, EC 4.1.1.32). Catalysed by phosphoenolpyruvate carboxykinase (GTP): 105395850.
* Oxaloacetate <=> Phosphoenolpyruvate. ITP + Oxaloacetate <=> IDP + Phosphoenolpyruvate + CO2 (R00726, EC 4.1.1.32). Catalysed by phosphoenolpyruvate carboxykinase (GTP): 105395850.
* Caffeate <=> Caffeoyl-CoA. ATP + Caffeate + CoA <=> AMP + Diphosphate + Caffeoyl-CoA (R01943, EC 6.2.1.12). Catalysed by 4-coumarate--CoA ligase: 105382381, 105383684, 105383788, 105385838, 105390057, 105393189, 105393422, 105398700, 119692698.
* Ferulate <=> Feruloyl-CoA. ATP + Ferulate + CoA <=> AMP + Diphosphate + Feruloyl-CoA (R02194, EC 6.2.1.12). Catalysed by 4-coumarate--CoA ligase: 105382381, 105383684, 105383788, 105385838, 105390057, 105393189, 105393422, 105398700, 119692698.
* Sinapyl alcohol <=> Syringyl lignin (R03919, EC 1.11.1.7). Catalysed by peroxiredoxin 6: Prx6a (105386051).
* Sinapate <=> Sinapoyl-CoA. ATP + Sinapate + CoA <=> AMP + Diphosphate + Sinapoyl-CoA (R02221, EC 6.2.1.12). Catalysed by 4-coumarate--CoA ligase: 105382381, 105383684, 105383788, 105385838, 105390057, 105393189, 105393422, 105398700, 119692698.
* 5-Hydroxyferulic acid <=> 5-Hydroxyferuloyl-CoA. 5-Hydroxyferulic acid + CoA + ATP <=> 5-Hydroxyferuloyl-CoA + AMP + Diphosphate (R06583, EC 6.2.1.12). Catalysed by 4-coumarate--CoA ligase: 105382381, 105383684, 105383788, 105385838, 105390057, 105393189, 105393422, 105398700, 119692698.
* 3,4-Dihydroxy-L-phenylalanine <=> Dopamine. 3,4-Dihydroxy-L-phenylalanine <=> Dopamine + CO2 (R02080, EC 4.1.1.28). Catalysed by aromatic-L-amino-acid/L-tryptophan decarboxylase: 105380304, 105380305, 105382593.
* L-Tyrosine <=> 3,4-Dihydroxy-L-phenylalanine. L-Tyrosine + Oxygen <=> 3,4-Dihydroxy-L-phenylalanine + H2O (R00731, EC 1.14.18.1). Catalysed by tyrosinase: PPO1 (119693865).
* L-Tyrosine <=> 3-(4-Hydroxyphenyl)pyruvate. L-Tyrosine + 2-Oxoglutarate <=> 3-(4-Hydroxyphenyl)pyruvate + L-Glutamate (R00734, EC 2.6.1.1, 2.6.1.5). Catalysed by tyrosine aminotransferase: Tat; aspartate aminotransferase, cytoplasmic: Got1; aspartate aminotransferase, mitochondrial: Got2.
* L-Tyrosine <=> Tyramine. L-Tyrosine <=> Tyramine + CO2 (R00736, EC 4.1.1.28). Catalysed by aromatic-L-amino-acid/L-tryptophan decarboxylase: 105380304, 105380305, 105382593.
* Tyramine <=> Dopamine. Tyramine + Oxygen + NADH + H+ <=> Dopamine + NAD+ + H2O (R02383, EC 1.14.18.1). Catalysed by tyrosinase: PPO1.
* L-Tyrosine <=> 3,4-Dihydroxy-L-phenylalanine. L-Tyrosine + Tetrahydrobiopterin + Oxygen <=> 3,4-Dihydroxy-L-phenylalanine + 4a-Hydroxytetrahydrobiopterin (R07212, EC 1.14.16.2). Catalysed by tyrosine 3-monooxygenase: ple (105380496).
* Coniferyl alcohol <=> Guaiacyl lignin (R02596, EC 1.11.1.7). Catalysed by peroxiredoxin 6: Prx6a.
* 4-Coumaryl alcohol <=> p-Hydroxyphenyl lignin (R04007, EC 1.11.1.7). Catalysed by peroxiredoxin 6: Prx6a.
* Menaquinol <=> 2,3-Epoxymenaquinone. 2,3-Epoxymenaquinone + Gla protein + H2O <=> Menaquinol + Gla protein precursor + CO2 + Oxygen (R09991, EC 4.1.1.90). Catalysed by vitamin K-dependent gamma-carboxylase: 105388304.
* Menaquinone <=> 2,3-Epoxymenaquinone. 2,3-Epoxymenaquinone + Dithiothreitol <=> Menaquinone + Oxidized dithiothreitol + H2O (R09992, EC 1.17.4.4). Catalysed by vitamin-K-epoxide reductase (warfarin-sensitive): Vkor (105381639).
* Phylloquinone <=> Vitamin K1 epoxide. Phylloquinone + Oxidized dithiothreitol + H2O <=> Vitamin K1 epoxide + Dithiothreitol (R03511, EC 1.17.4.4). Catalysed by vitamin-K-epoxide reductase (warfarin-sensitive): Vkor.
* Phylloquinol <=> Vitamin K1 epoxide. Gla protein + Vitamin K1 epoxide + H2O <=> Gla protein precursor + Phylloquinol + CO2 + Oxygen (R05144, EC 4.1.1.90). Catalysed by vitamin K-dependent gamma-carboxylase: 105388304.
* L-Glutamate <=> 2-Oxoglutarate. 2 L-Glutamate + NAD+ <=> L-Glutamine + 2-Oxoglutarate + NADH + H+ (R00093, EC 1.4.1.14). Catalysed by glutamate synthase (NADH): Gogat (105388281).
* 2-Oxoglutarate <=> Succinyl-CoA. 2-Oxoglutarate + CoA + NAD+ <=> Succinyl-CoA + CO2 + NADH + H+ (R08549, EC 1.2.1.105). Catalysed by 2-oxoglutarate dehydrogenase E1 component: LOC105382932 (105382932), Nc73EF (105395068); dihydrolipoyl dehydrogenase: DLDH; 2-oxoglutarate dehydrogenase E2 component (dihydrolipoamide succinyltransferase): 105392945, 119691956.
* L-Glutamate <=> L-Glutamyl 5-phosphate. ATP + L-Glutamate <=> ADP + L-Glutamyl 5-phosphate (R00239, EC 2.7.2.11). Catalysed by delta-1-pyrroline-5-carboxylate synthetase: P5CS (105390761).
* Uroporphyrinogen I <=> Coproporphyrinogen I. Uroporphyrinogen I <=> Coproporphyrinogen I + 4 CO2 (R04972, EC 4.1.1.37). Catalysed by uroporphyrinogen decarboxylase: Urod.
* Coproporphyrinogen III <=> Coproporphyrin III. Coproporphyrinogen III + 3 Oxygen <=> Coproporphyrin III + 3 Hydrogen peroxide (R04178, EC 1.3.3.15). Catalysed by protoporphyrinogen/coproporphyrinogen III oxidase: Ppox.
* Heme <=> Biliverdin. Heme + 3 [Reduced NADPH---hemoprotein reductase] + 3 Oxygen <=> Biliverdin + CO + Fe2+ + 3 [Oxidized NADPH---hemoprotein reductase] + 3 H2O (R00311, EC 1.14.14.18). Catalysed by heme oxygenase 2: Ho (105384832).
* Heme O <=> Heme A. Heme O + H2O + 2 Acceptor <=> Heme A + 2 Reduced acceptor (R07412, EC 1.17.99.9). Catalysed by heme a synthase: 105385153.
* 3-Phospho-D-glycerate <=> 3-Phospho-D-glyceroyl phosphate. ATP + 3-Phospho-D-glycerate <=> ADP + 3-Phospho-D-glyceroyl phosphate (R01512, EC 2.7.2.3). Catalysed by phosphoglycerate kinase: Pgk (105398548).
* 3-Phospho-D-glycerate <=> 3-Phosphonooxypyruvate. 3-Phospho-D-glycerate + NAD+ <=> 3-Phosphonooxypyruvate + NADH + H+ (R01513, EC 1.1.1.95). Catalysed by D-3-phosphoglycerate dehydrogenase / 2-oxoglutarate reductase: 105381295.
* L-Serine <=> Pyruvate. L-Serine <=> Pyruvate + Ammonia (R00220, EC 4.3.1.19). Catalysed by threonine dehydratase: LOC119691019 (119691019).
* L-Serine <=> O-Phospho-L-serine. O-Phospho-L-serine + H2O <=> L-Serine + Orthophosphate (R00582, EC 3.1.3.3). Catalysed by phosphoserine phosphatase: aay (105390027).
* O-Phospho-L-serine <=> 3-Phosphonooxypyruvate. O-Phospho-L-serine + 2-Oxoglutarate <=> 3-Phosphonooxypyruvate + L-Glutamate (R04173, EC 2.6.1.52). Catalysed by phosphoserine aminotransferase: Psat1 (105382286).
* L-Serine <=> L-Cysteine. L-Serine + Hydrogen sulfide <=> L-Cysteine + H2O (R00891, EC 4.2.1.22). Catalysed by cystathionine beta-synthase: LOC105382358 (105382358).
* L-Serine <=> L-Cystathionine. L-Serine + L-Homocysteine <=> L-Cystathionine + H2O (R01290, EC 4.2.1.22). Catalysed by cystathionine beta-synthase: LOC105382358.
* L-Cystathionine <=> L-Cysteine. L-Cystathionine + H2O <=> L-Cysteine + Ammonia + 2-Oxobutanoate (R01001, EC 4.4.1.1). Catalysed by cystathionine gamma-lyase: Cth (105396734).
* L-Cystathionine <=> L-Homocysteine. L-Cystathionine + H2O <=> L-Homocysteine + Ammonia + Pyruvate (R01286, EC 4.4.1.13). Catalysed by kynurenine---oxoglutarate transaminase / cysteine-S-conjugate beta-lyase / glutamine---phenylpyruvate transaminase: Kyat (105380713).
* 2-Oxo-5-methylthiopentanoic acid <=> Homomethionine. 2-Oxo-5-methylthiopentanoic acid + L-Amino acid <=> Homomethionine + 2-Oxo acid (R08622, EC 2.6.1.-). Catalysed by branched-chain amino acid aminotransferase: Bcat.
* L-Homocysteine <=> L-Methionine. S-Methyl-L-methionine + L-Homocysteine <=> 2 L-Methionine (R11063, EC 2.1.1.10). Catalysed by homocysteine S-methyltransferase: LOC105386149 (105386149).
* D-Glycerate <=> 2-Phospho-D-glycerate. D-Glycerate + ATP <=> 2-Phospho-D-glycerate + ADP (R08572, EC 2.7.1.165). Catalysed by glycerate 2-kinase: 105381992.
* 2-Phospho-D-glycerate <=> Phosphoenolpyruvate. 2-Phospho-D-glycerate <=> Phosphoenolpyruvate + H2O (R00658, EC 4.2.1.11). Catalysed by enolase 1/2/3: Eno (105387497).
* 2-Phospho-D-glycerate <=> 3-Phospho-D-glycerate (R01518, EC 5.4.2.11). Catalysed by 2,3-bisphosphoglycerate-dependent phosphoglycerate mutase: Pglym (105386397).
* Ammonia <=> L-Glutamine. L-Glutamine + H2O <=> L-Glutamate + Ammonia (R00256, EC 3.5.1.2, 6.3.5.5). Catalysed by glutaminase: GLS (105389281); carbamoyl-phosphate synthase / aspartate carbamoyltransferase / dihydroorotase: rudimentary.
* L-Proline <=> (S)-1-Pyrroline-5-carboxylate. L-Proline + NAD+ <=> (S)-1-Pyrroline-5-carboxylate + NADH + H+ (R01248, EC 1.5.1.2). Catalysed by pyrroline-5-carboxylate reductase: P5cr (105384550), 105392370.
* L-Proline <=> (S)-1-Pyrroline-5-carboxylate. L-Proline + NADP+ <=> (S)-1-Pyrroline-5-carboxylate + NADPH + H+ (R01251, EC 1.5.1.2). Catalysed by pyrroline-5-carboxylate reductase: P5cr, 105392370.
* L-Proline <=> (S)-1-Pyrroline-5-carboxylate. L-Proline + Quinone <=> (S)-1-Pyrroline-5-carboxylate + Hydroquinone (R01253, EC 1.5.5.2). Catalysed by proline dehydrogenase: slgA (105394397).
* ATP + Glycerol <=> ADP + sn-Glycerol 3-phosphate (R00847, EC 2.7.1.30). Catalysed by glycerol kinase: Gk-2 (105391204), Gk2 (105392634), Gk1 (105396726).
* Links Glycerol and Glycerone. Glycerol + NAD+ <=> Glycerone + NADH + H+ (R01034, EC 1.1.1.6). Catalysed by glycerol dehydrogenase: 105396559.
* Links 1-Acylglycerol and Glycerol. 1-Acylglycerol + H2O <=> Glycerol + Fatty acid (R01351, EC 3.1.1.23). Catalysed by abhydrolase domain-containing protein 16A: LOC105387092 (105387092).
* Links Glycerol and D-Glyceraldehyde. Glycerol + NAD+ <=> D-Glyceraldehyde + NADH + H+ (R01036, EC 1.1.1.21). Catalysed by aldehyde reductase: LOC105389975 (105389975).
* Links D-Glyceraldehyde and D-Glycerate. D-Glyceraldehyde + NAD+ + H2O <=> D-Glycerate + NADH + H+ (R01752, EC 1.2.1.3). Catalysed by aldehyde dehydrogenase (NAD+): 105382838, Aldh; aldehyde dehydrogenase family 7 member A1: Aldh7A1.
* Links Triacylglycerol and 1,2-Diacyl-sn-glycerol. Triacylglycerol + H2O <=> 1,2-Diacyl-sn-glycerol + Fatty acid (R02250, EC 3.1.1.3). Catalysed by bile salt-stimulated lipase: ae40 (105390814); pancreatic triacylglycerol lipase: LOC105381580 (105381580), LOC105387530 (105387530), LOC105391170 (105391170), LOC105395737 (105395737), 125491423.
* 1,2-Diacyl-sn-glycerol <=> Phosphatidate. Phosphatidate + H2O <=> 1,2-Diacyl-sn-glycerol + Orthophosphate (R02239, EC 3.1.3.4). Catalysed by phospholipid phosphatase: LOC105387945 (105387945), LOC105387947 (105387947), LOC119690525 (119690525), LOC119690559 (119690559), LOC119690564 (119690564); phosphatidate phosphatase LPIN: Lpin (105387116); diacylglycerol diphosphate phosphatase / phosphatidate phosphatase: LOC105382050 (105382050), LOC119691116 (119691116), LOC125490455 (125490455).
* Phosphatidylserine <=> Phosphatidylethanolamine. Phosphatidylserine <=> Phosphatidylethanolamine + CO2 (R02055, EC 4.1.1.65). Catalysed by phosphatidylserine decarboxylase: Pisd (105393639).
* Phosphatidylethanolamine <=> Phosphatidate. Phosphatidylethanolamine + H2O <=> Ethanolamine + Phosphatidate (R02051, EC 3.1.4.4). Catalysed by phospholipase D1/2: Pld (105392523); phospholipase D3/4: LOC105392236 (105392236).
* Phosphatidate <=> CDP-diacylglycerol. CTP + Phosphatidate <=> Diphosphate + CDP-diacylglycerol (R01799, EC 2.7.7.41). Catalysed by phosphatidate cytidylyltransferase: Cds (105385722).
* Phosphatidylcholine <=> Phosphatidate. Phosphatidylcholine + H2O <=> Phosphatidate + Choline (R01310, EC 3.1.4.4). Catalysed by phospholipase D1/2: Pld; phospholipase D3/4: LOC105392236.
* Phosphatidate <=> 1-Acyl-sn-glycerol 3-phosphate. Phosphatidate + CoA <=> 1-Acyl-sn-glycerol 3-phosphate + Acyl-CoA (R02241, EC 2.3.1.51). Catalysed by lysophosphatidate acyltransferase: AGPAT3 (105385376); lysocardiolipin and lysophospholipid acyltransferase: LOC105386713 (105386713); lysophosphatidic acid acyltransferase / lysophosphatidylinositol acyltransferase: LOC105382659 (105382659).
